E. coli pyk5h (JBEI/jqmm): OUT
Organism: Escherichia coli str. K-12 substr. MG1655
3 reactions.

reaction | equation | compartment | EC | gene rule | PMID
BiomassEcoli | 0.05 5 Methyltetrahydrofolate + 5e-05 Acetyl CoA + 0.488 L Alanine + 0.001 AMP + 0.281 L Arginine + 0.229 L Asparagine + 0.229 L Aspartate + 45.7318 ATP + 0.000129 Cardiolipin Ecoli + 6e-06 CoA + 0.126 CTP + 0.087 L Cysteine + 0.0247 dATP + 0.0254 dCTP + 0.0254 dGTP + 0.0247 dTTP + 1e-05 FAD + 0.25 L Glutamine + 0.25 L Glutamate + 0.582 Glycine + 0.154 glycogen + 0.203 GTP + 45.5608 H2O + 0.09 L Histidine + 0.276 L Isoleucine + 0.428 L Leucine + 0.0084 lipopolysaccharide Ecoli + 0.326 L Lysine + 0.146 L Methionine + 0.00215 NAD+ + 5e-05 Nicotinamide adenine dinucleotide reduced + 0.00013 NADP+ + 0.0004 Nicotinamide adenine dinucleotide phosphate reduced + 0.001935 Phosphatidylethanolamine ecoli + 0.0276 Peptidoglycan subunit of Escherichia coli + 0.000464 Phosphatidylglycerol Ecoli + 0.176 L Phenylalanine + 0.21 L Proline + 5.2e-05 phosphatidylserine Ecoli + 0.035 Putrescine + 0.205 L Serine + 0.007 Spermidine + 3e-06 Succinyl CoA + 0.241 L Threonine + 0.054 L Tryptophan + 0.131 L Tyrosine + 0.003 UDPglucose + 0.136 UTP + 0.402 L Valine => 45.5608 ADP + 45.5603 H + 45.5628 Phosphate + 0.7302 Diphosphate | cytosol | - | - | -
Boundary reactions, extracellular space, leaves the system: Acetate.
Boundary reactions, extracellular space, enters the system: D Glucose.